Glyoxylate Metabolism in Staphylococcus aureus subsp. aureus N315
Subsystem of S. aureus iSB619 (desmondlun/MOST), a genome-scale metabolic model of Staphylococcus aureus subsp. aureus N315. It holds 3 reactions and 5 genes.

1. formate dehydrogenase, EC 1.2.1.2
   Formate + NAD+ -> CO2 + NADH  (model)
   Genes: SA0171 and SA2102

2. glycerate kinase, EC 2.7.1.31
   ATP + (R)-Glycerate -> 3-Phospho-D-glycerate + ADP + H+  (model)
   Genes: SA2220 or SA0697

3. Phosphoglycolate phosphatase, EC 3.1.3.18
   2-Phosphoglycolate + H2O -> Glycolate + Phosphate  (model)
   Genes: SA0513